One subsystem of Lactobacillus ingluviei DSM 15946 (Tjmoutinho/Lactobacillus), a genome-scale metabolic model of Limosilactobacillus ingluviei DSM 15946: 9 reactions and 6 genes.
The model file names no subsystems; reactions are grouped by the subsystem or pathway that their identifiers have in BiGG, VMH, KEGG or MetaCyc, so a group may be only a fragment of its pathway.

1. 5,10-methylenetetrahydrofolate:NADP+ oxidoreductase, EC 1.5.1.5
   NADP + 5-10-Methylenetetrahydrofolate <=> NADPH + 5-10-Methenyltetrahydrofolate  (cytosol)
   Genes: 1423760_._3_._peg_._1704 and 1423760_._3_._peg_._1704

2. 5,10-Methenyltetrahydrofolate 5-hydrolase(decyclizing), EC 3.5.4.9
   H2O + 5-10-Methenyltetrahydrofolate <=> H+ + 10-Formyltetrahydrofolate  (cytosol)
   Genes: 1423760_._3_._peg_._343 or (1423760_._3_._peg_._1704 and 1423760_._3_._peg_._1704)

3. Formate:tetrahydrofolate ligase (ADP-forming), EC 6.3.4.3
   ATP + Formate + Tetrahydrofolate <=> ADP + Phosphate + 10-Formyltetrahydrofolate  (cytosol)
   Genes: 1423760_._3_._peg_._343

4. rxn03005, EC 2.1.2.2
   2 H+ + Tetrahydrofolate + N-Formyl-GAR <=> H2O + 5-10-Methenyltetrahydrofolate + GAR  (cytosol)
   Genes: 1423760_._3_._peg_._1349

5. S-Aminomethyldihydrolipoylprotein:(6S)-tetrahydrofolate aminomethyltransferase (ammonia-forming), EC 2.1.2.10
   H2O + 5-10-Methenyltetrahydrofolate <=> H+ + 5-Formyltetrahydrofolate  (cytosol)
   Genes: 1423760_._3_._peg_._1349

6. 5-Formyltetrahydrofolate:L-glutamate N-formiminotransferase, EC 2.1.2.5
   L-Glutamate + 5-Formyltetrahydrofolate <=> H+ + Tetrahydrofolate + N-Formyl-L-glutamate  (cytosol)
   Genes: 1423760_._3_._peg_._1239

7. 5,6,7,8-Tetrahydrofolate:NADP+ oxidoreductase, EC 1.5.1.3
   NADP + Tetrahydrofolate <=> NADPH + H+ + Dihydrofolate  (cytosol)
   Genes: 1423760_._3_._peg_._1970

8. Dihydrofolate:NADP+ oxidoreductase, EC 1.5.1.3
   NADP + Dihydrofolate <=> NADPH + H+ + Folate  (cytosol)
   Genes: 1423760_._3_._peg_._1970

9. 5-Formyltetrahydrofolate cyclo-ligase (ADP-forming), EC 6.3.3.2
   ATP + 5-Formyltetrahydrofolate => ADP + Phosphate + 5-10-Methenyltetrahydrofolate  (cytosol)
   Genes: 1423760_._3_._peg_._2154

Subsystem: One carbon pool by folate